Fatty acid activation in an organism or community that the file does not name
Subsystem of iErom (maureencarey/paradigm), a genome-scale metabolic model of an organism or community that the file does not name. It holds 7 reactions.
The model file names no subsystems; reactions are grouped by the subsystem or pathway that their identifiers have in BiGG, VMH, KEGG or MetaCyc, so a group may be only a fragment of its pathway.

1. Fatty acid  CoA ligase  octadecanoate, EC 6.2.1.3
   ATP + CoA + Octadecanoate (n-C18:0) -> AMP + Diphosphate + Stearoyl-CoA (n-C18:0CoA)  (cytoplasm)

2. Linoleic acid:CoA ligase (AMP-forming), EC 6.2.1.3
   ATP + CoA + Linoleic acid (all cis C18:2) n-6 -> AMP + Linoleic coenzyme A + Diphosphate  (cytoplasm)

3. Fatty acid  CoA ligase  hexadecenoate
   ATP + CoA + Hexadecenoate (n-C16:1) -> AMP + Hexadecenoyl-CoA (n-C16:1CoA) + Diphosphate  (cytoplasm)

4. Gamma-Linolenic acid:CoA ligase (AMP-forming)
   ATP + CoA + Gamma-linolenic acid -> AMP + Gamma-linolenoyl-CoA + Diphosphate  (cytoplasm)

5. Fatty acid  CoA ligase  hexadecanoate, EC 6.2.1.3
   ATP + CoA + Hexadecanoate (n-C16:0) -> AMP + Palmitoyl-CoA (n-C16:0CoA) + Diphosphate  (cytoplasm)

6. Fatty acid  CoA ligase  octadecenoate
   ATP + CoA + Octadecenoate (n-C18:1) -> AMP + Octadecenoyl-CoA (n-C18:1CoA) + Diphosphate  (cytoplasm)

7. Alpha-Linolenic acid:CoA ligase (AMP-forming), EC 6.2.1.3
   ATP + CoA + Alpha-Linolenic acid, C18:3, n-3 -> AMP + Alpha-Linolenoyl-CoA + Diphosphate  (cytoplasm)